One subsystem of AGORA2 Campylobacter jejuni RM1221, a genome-scale metabolic model of Campylobacter jejuni RM1221, version 2.01: 14 reactions and 17 genes.

reaction | equation | compartment | EC | gene rule | PMID
aldehyde dehydrogenase (aminoacetaldehyde, nad[c]) | Aminoacetaldehyde + H2O + NAD+ <=> Glycine + 2 H+ + NADH | cytosol | 1.2.1.3 | WP_002823713.1 | -
Acetyl-CoA:carbon-dioxide ligase (ADP-forming) | Acetyl-CoA + Carboxybiotin-carboxyl-carrier protein => Holocarboxylase (biotin covalent bound to Lys residue of apoC) + Malonyl-CoA | cytosol | 6.4.1.2 | CJE_RS02455 and CJE_RS00635 | -
acetate kinase | Acetate + ATP <=> Acetyl phosphate + ADP | cytosol | 2.7.2.1 | CJE_RS03950 or WP_002864740.1 | -
phosphotransacetylase | Acetyl-CoA + phosphate <=> Acetyl phosphate + CoA | cytosol | 2.3.1.8 | CJE_RS03945 or WP_002867635.1 | -
(R)-Acetoin racemase | (R)-Acetoin <=> (S)-Acetoin | cytosol | - | WP_002859889.1 or CJE_RS02485 | -
alcohol dehydrogenase (glycerol) | D-Glyceraldehyde + H+ + NADH <=> Glycerol + NAD+ | cytosol | 1.1.1.1 | WP_002841626.1 or CJE_RS08530 | -
Lactaldehyde Dehydrogenase | H2O + (S)-lactaldehyde + NAD+ => 2 H+ + L-lactate + NADH | cytosol | 1.2.1.22 | CJE_RS02700 | -
L-Lactate dehydrogenase, irreversible | 2 Ferricytochrome c + L-lactate => 2 Ferrocytochrome C + 2 H+ + Pyruvate | cytosol | - | CJE_RS06495 or WP_011049893.1 | -
2-aceto-2-hydroxybutanoate synthase | 2-Oxobutanoate + H+ + Pyruvate => (S)-2-Aceto-2-hydroxybutanoate + CO2 | cytosol | 2.2.1.6 | WP_002887659.1 | -
D-Lactate Dehydrogenase | D-lactate + NAD+ <=> H+ + NADH + Pyruvate | cytosol | 1.1.1.28 | - | -
Pyruvate-flavodoxin oxidoreductase (EC 1.2.7.-) | Acetyl-CoA + CO2 + Reduced ferredoxin <=> CoA + Oxidized ferredoxin + H+ + Pyruvate | cytosol | 1.2.7.1 | CJE_RS08185 | -
L-Lactate dehydrogenase (ubiquinone) | L-lactate + Ubiquinone-8 => Pyruvate + Ubiquinol-8 | cytosol | 1.1.2.3 | WP_011049893.1 or CJE_RS06495 | -
L-Lactate dehydrogenase (menaquinone) | L-lactate + Menaquinone 8 => Menaquinol 8 + Pyruvate | cytosol | 1.1.2.3 | CJE_RS06495 or WP_011049893.1 | -
Malic Enzyme (NADP) | L-malate + NADP+ => CO2 + NADPH + Pyruvate | cytosol | 1.1.1.40 | CJE_RS07350 | -

Genes: WP_002823713.1, CJE_RS02455, CJE_RS00635, WP_002887659.1, CJE_RS03950, WP_002864740.1, WP_002859889.1, CJE_RS02485, WP_002841626.1, CJE_RS08530, CJE_RS02700, CJE_RS06495, WP_011049893.1, CJE_RS07350, CJE_RS08185, CJE_RS03945, WP_002867635.1

Subsystem: Pyruvate metabolism